# Cardiolipin Biosynthesis CL(16:0/22:5(7Z,10Z,13Z,16Z,19Z)/18:2(9Z,12Z)/14:0) (SMP0208031)

Organism: Homo sapiens
Category: Metabolite Pathway / Metabolic

## Reactions among these elements
1. Dihydroxyacetone phosphate + NADH => Glycerol 3-phosphate + NAD; enzyme: Glycerol-3-phosphate dehydrogenase [NAD(+)], cytoplasmic (GPD1)
2. LysoPA(16:0/0:0) + Clupanodonoyl-CoA => PA(16:0/22:5(7Z,10Z,13Z,16Z,19Z)) + Coenzyme A; enzyme: 1-Acyl-sn-glycerol-3-phosphate acyltransferase epsilon (AGPAT5)
3. Cytidine triphosphate + PA(16:0/22:5(7Z,10Z,13Z,16Z,19Z)) => Pyrophosphate + CDP-DG(16:0/22:5(7Z,10Z,13Z,16Z,19Z)); enzyme: Phosphatidate cytidylyltransferase 2 (CDS2)
4. CDP-DG(16:0/22:5(7Z,10Z,13Z,16Z,19Z)) + Glycerol 3-phosphate => PGP(16:0/22:5(7Z,10Z,13Z,16Z,19Z)) + Cytidine monophosphate; enzyme: CDP-diacylglycerol--glycerol-3-phosphate 3-phosphatidyltransferase, mitochondrial (PGS1)

## Proteins
Glycerol-3-phosphate dehydrogenase [NAD(+)], cytoplasmic (GPD1, P21695); 1-Acyl-sn-glycerol-3-phosphate acyltransferase epsilon (AGPAT5, Q9NUQ2); Phosphatidate cytidylyltransferase 2 (CDS2, O95674); CDP-diacylglycerol--glycerol-3-phosphate 3-phosphatidyltransferase, mitochondrial (PGS1, Q32NB8); Phosphatidylglycerophosphatase and protein-tyrosine phosphatase 1 (PTPMT1, Q8WUK0); Cardiolipin synthase (CRLS1, Q9UJA2); Glycerol-3-phosphate acyltransferase

## Genes in the diagram
GPAM

## Metabolites
CDP-DG(16:0/22:5(7Z,10Z,13Z,16Z,19Z)); Clupanodonoyl-CoA; Coenzyme A; Cytidine monophosphate; Cytidine triphosphate; Dihydroxyacetone phosphate; Glycerol 3-phosphate; Hydrogen Ion; LysoPA(16:0/0:0); NAD; NADH; PA(16:0/22:5(7Z,10Z,13Z,16Z,19Z)); PG(16:0/16:0); PGP(16:0/22:5(7Z,10Z,13Z,16Z,19Z)); Phosphate; Pyrophosphate; Water

## Description
Cardiolipin (CL) is an important component of the inner mitochondrial membrane where it constitutes about 20% of the total lipid composition. It is essential for the optimal function of numerous enzymes that are involved in mitochondrial energy metabolism (Wikipedia). Cardiolipin biosynthesis occurs mainly in the mitochondria, but there also exists an alternative synthesis route for CDP-diacylglycerol that takes place in the endoplasmic reticulum. This second route may supplement this pathway. All membrane-localized enzymes are coloured dark green in the image. First, dihydroxyacetone phosphate (or glycerone phosphate) from glycolysis is used by the cytosolic enzyme glycerol-3-phosphate dehydrogenase [NAD(+)] to synthesize sn-glycerol 3-phosphate. Second, the mitochondrial outer membrane enzyme glycerol-3-phosphate acyltransferase esterifies an acyl-group to the sn-1 position of sn-glycerol 3-phosphate to form 1-acyl-sn-glycerol 3-phosphate (lysophosphatidic acid or LPA). Third, the enzyme 1-acyl-sn-glycerol-3-phosphate acyltransferase converts LPA into phosphatidic acid (PA or 1,2-diacyl-sn-glycerol 3-phosphate) by esterifying an acyl-group to the sn-2 position of the glycerol backbone. PA is then transferred to the inner mitochondrial membrane to continue cardiolipin synthesis. Fourth, magnesium-dependent phosphatidate cytidylyltransferase catalyzes the conversion of PA into CDP-diacylglycerol. Fifth, CDP-diacylglycerol--glycerol-3-phosphate 3-phosphatidyltransferase synthesizes phosphatidylglycerophosphate (PGP). Sixth, phosphatidylglycerophosphatase and protein-tyrosine phosphatase dephosphorylates PGP to form phosphatidylglycerol (PG). Last, cardiolipin synthase catalyzes the synthesis of cardiolipin by transferring a phosphatidyl group from a second CDP-diacylglycerol to PG. It requires a divalent metal cation cofactor.

## References
PMID 16678169, PMID 21173190, PMID 22409430, PMID 18238778, PMID 24549054, PMID 7772607, PMID 14702039, PMID 17974005